24_shewanella_putrefaciens_gca_900457045 (hariszaf/metabolic_toy_model): Reactions with no subsystem (part 1 of 2)
Organism: an organism or community that the file does not name
305 reactions and 234 genes.

- ATP + CoA + fa6 -> PPi + AMP + fa6coa in the cytosol. FACOAL160(ISO) (EC 6.2.1.3), encoded by ENSB:DqBnduLvQCQ_o29 or ENSB:IQ8XuCLumZUDmAN or ENSB:0SYUX6S39r9mpIH or ENSB:CcMA5r_IXgTSngy or ENSB:2q6D4BdpSIy8osw or ENSB:szQt90k2JPx3dZO.
- Glycerol-3-phosphate + fa6coa -> CoA + 1-isohexadecanoyl-sn-glycerol 3-phosphate in the cytosol. isohexadecanoyl-glycerol-3-phosphate O-acyltransferase (EC 2.3.1.15), encoded by ENSB:pb7-77V5P1F4tNU.
- CoA + Myristoyl-ACP <-> Myristoyl-CoA + ACP in the cytosol. [Acyl-carrier-protein] acetyltransferase, encoded by ENSB:2kXfKY7N-MQXY0P.
- H2O + Myristoyl-CoA -> CoA + H+ + Myristic acid in the cytosol. myristoyl-CoA hydrolase (EC 3.1.2.2), encoded by ENSB:BQk_uQahGP9q2tY.
- H2O + 2-Acyl-sn-glycero-3-phosphoethanolamine tetradecanoyl <-> H+ + Glycerophosphoethanolamine + Myristic acid in the cytosol. Lysophospholipase L2 (2-acylglycerophosphoethanolamine, n-C14:0) (EC 3.1.1.5), encoded by ENSB:Rza8pShatQpLxRF.
- H2O + 1-Acyl-sn-glycero-3-phosphoethanolamine hexadec-9-enoyl <-> H+ + Glycerophosphoethanolamine + hexadecenoate in the cytosol. Lysophospholipase L1 (2-acylglycerophosphoethanolamine, n-C16:1) (periplasm) (EC 3.1.1.5), encoded by ENSB:Rza8pShatQpLxRF.
- H2O + 2-Acyl-sn-glycero-3-phosphoethanolamine dodecanoyl <-> H+ + Glycerophosphoethanolamine + ddca in the cytosol. Lysophospholipase L2 (2-acylglycerophosphoethanolamine, n-C12:0) (EC 3.1.1.5), encoded by ENSB:Rza8pShatQpLxRF.
- H2O + L-2-Lysophosphatidylethanolamine <-> H+ + Glycerophosphoethanolamine + octadecenoate in the cytosol. Lysophospholipase L1 (2-acylglycerophosphoethanolamine, n-C18:1) (periplasm) (EC 3.1.1.5), encoded by ENSB:Rza8pShatQpLxRF.
- H2O + 2-Acyl-sn-glycero-3-phosphoethanolamine (n-C16:0) <-> H+ + Palmitate + Glycerophosphoethanolamine in the cytosol. Lysophospholipase L2 (2-acylglycerophosphoethanolamine, n-C16:0) (EC 3.1.1.5), encoded by ENSB:Rza8pShatQpLxRF.
- H2O + 1-hexadecanoyl-sn-glycerol 3-phosphate <-> 2 H+ + Glycerol-3-phosphate + Palmitate in the cytosol. Lysophospholipase L1 (2-acylglycerophosphotidate, n-C16:0) (periplasm) (EC 3.1.1.5), encoded by ENSB:Rza8pShatQpLxRF.
- Glycerol-3-phosphate + CDP-1,2-diisopentadecanoylglycerol <-> CMP + Diisopentadecanoylphosphatidylglycerophosphate in the cytosol. isopentadecanoyl-CDPdiacylglycerol:sn-glycerol-3-phosphate 3-phosphatidyltransferase (EC 2.7.8.5), encoded by ENSB:VYhZ-0oAuhwPgA0.
- H2O + Diisopentadecanoylphosphatidylglycerophosphate -> Phosphate + H+ + Diisopentadecanoylphosphatidylglycerol in the cytosol. isopentadecanoyl-Phosphatidylglycerophosphate phosphohydrolase (EC 3.1.3.27), encoded by ENSB:ubNmIfRye7Z6VpN or ENSB:RekWddsZxbdpzMe.
- Glycerol-3-phosphate + fa4coa -> CoA + 1-anteisopentadecanoyl-sn-glycerol 3-phosphate in the cytosol. anteisopentadecanoyl-glycerol-3-phosphate O-acyltransferase (EC 2.3.1.15), encoded by ENSB:pb7-77V5P1F4tNU.
- Glycerol-3-phosphate + fa11coa -> CoA + 1-isoheptadecanoyl-sn-glycerol 3-phosphate in the cytosol. isoheptadecanoyl-glycerol-3-phosphate O-acyltransferase (EC 2.3.1.15), encoded by ENSB:pb7-77V5P1F4tNU.
- H2O + 2-dodecanoyl-sn-glycerol 3-phosphate <-> 2 H+ + Glycerol-3-phosphate + ddca in the cytosol. Lysophospholipase L2 (2-acylglycerophosphotidate, n-C12:0) (EC 3.1.1.5), encoded by ENSB:Rza8pShatQpLxRF.
- H2O + 1-dodecanoyl-sn-glycerol 3-phosphate <-> H+ + Glycerol-3-phosphate + ddca in the cytosol. Lysophospholipase L1 (2-acylglycerophosphotidate, n-C12:0) (periplasm) (EC 3.1.1.5), encoded by ENSB:Rza8pShatQpLxRF.
- H2O + 2-octadec-11-enoyl-sn-glycerol 3-phosphate <-> 2 H+ + Glycerol-3-phosphate + octadecenoate in the cytosol. Lysophospholipase L2 (2-acylglycerophosphotidate, n-C18:1) (EC 3.1.1.5), encoded by ENSB:Rza8pShatQpLxRF.
- H2O + 1-octadec-11-enoyl-sn-glycerol 3-phosphate <-> 2 H+ + Glycerol-3-phosphate + octadecenoate in the cytosol. Lysophospholipase L1 (2-acylglycerophosphotidate, n-C18:1) (periplasm) (EC 3.1.1.5), encoded by ENSB:Rza8pShatQpLxRF.
- Glycerol-3-phosphate + CDP-1,2-dianteisopentadecanoylglycerol <-> CMP + Dianteisopentadecanoylphosphatidylglycerophosphate in the cytosol. anteisopentadecanoyl-CDPdiacylglycerol:sn-glycerol-3-phosphate 3-phosphatidyltransferase (EC 2.7.8.5), encoded by ENSB:VYhZ-0oAuhwPgA0.
- H2O + Dianteisopentadecanoylphosphatidylglycerophosphate -> Phosphate + H+ + Dianteisopentadecanoylphosphatidylglycerol in the cytosol. anteisopentadecanoyl-Phosphatidylglycerophosphate phosphohydrolase (EC 3.1.3.27), encoded by ENSB:ubNmIfRye7Z6VpN or ENSB:RekWddsZxbdpzMe.
- H+ + Glycerol-3-phosphate + Octadecanoyl-ACP -> ACP + 1-octadecanoyl-sn-glycerol 3-phosphate in the cytosol. glycerol-3-phosphate acyltransferase (C18:0) (EC 2.3.1.15), encoded by ENSB:pb7-77V5P1F4tNU.
- CoA + H+ + Octodecanoyl-ACP <-> strcoa + ACP in the cytosol. stearyl-ACP:[acyl-carrier-protein] transferase (EC 2.3.1.3), encoded by ENSB:2kXfKY7N-MQXY0P.
- ATP + ACP + hexadecenoate -> PPi + AMP + 2 H+ + Hexadecenoyl-ACP in the cytosol. acyl-[acyl-carrier-protein] synthetase  (n-C16:1) (EC 6.2.1.20), encoded by ENSB:_22YkliizZmrhqy or ENSB:-83gFPpWx6sOT3l or ENSB:ukHnMHatGLKZDWE or ENSB:2P-D8vjIZIfDiEA.
- 2 H+ + Glycerol-3-phosphate + Hexadecenoyl-ACP -> ACP + 1-hexadec-9-enoyl-sn-glycerol 3-phosphate in the cytosol. glycerol-3-phosphate acyltransferase (C16:1) (EC 2.3.1.15), encoded by ENSB:pb7-77V5P1F4tNU.
- ATP + Palmitate + ACP -> PPi + AMP + 2 H+ + Palmitoyl-ACP in the cytosol. palmitate-[acyl-carrier-protein] ligase (EC 6.2.1.20), encoded by ENSB:2P-D8vjIZIfDiEA.
- 2 H+ + Glycerol-3-phosphate + Palmitoyl-ACP -> ACP + 1-hexadecanoyl-sn-glycerol 3-phosphate in the cytosol. glycerol-3-phosphate acyltransferase (C16:0) (EC 2.3.1.15), encoded by ENSB:_22YkliizZmrhqy or ENSB:-83gFPpWx6sOT3l or ENSB:ukHnMHatGLKZDWE or ENSB:pb7-77V5P1F4tNU.
- ATP + octanoate + ACP -> PPi + AMP + H+ + Octanoyl-ACP in the cytosol. acyl-[acyl-carrier-protein] synthetase  (n-C8:0) (EC 6.2.1.20, 6.2.1.47), encoded by ENSB:2P-D8vjIZIfDiEA.
- ATP + ddca + ACP -> PPi + AMP + H+ + Dodecanoyl-ACP in the cytosol. laurate-[acyl-carrier-protein] ligase (EC 6.2.1.20), encoded by ENSB:2P-D8vjIZIfDiEA or ENSB:_22YkliizZmrhqy or ENSB:-83gFPpWx6sOT3l or ENSB:ukHnMHatGLKZDWE.
- Glycerol-3-phosphate + Dodecanoyl-ACP -> ACP + 1-dodecanoyl-sn-glycerol 3-phosphate in the cytosol. glycerol-3-phosphate acyltransferase (C12:0) (EC 2.3.1.15), encoded by ENSB:_22YkliizZmrhqy or ENSB:-83gFPpWx6sOT3l or ENSB:ukHnMHatGLKZDWE or ENSB:pb7-77V5P1F4tNU.
- ATP + ACP + tetradecenoate -> PPi + AMP + 2 H+ + Tetradecenoyl-ACP in the cytosol. acyl-[acyl-carrier-protein] synthetase  (n-C14:1) (EC 6.2.1.20), encoded by ENSB:_22YkliizZmrhqy or ENSB:-83gFPpWx6sOT3l or ENSB:ukHnMHatGLKZDWE.
- 2 H+ + Glycerol-3-phosphate + Tetradecenoyl-ACP -> ACP + 1-tetradec-7-enoyl-sn-glycerol 3-phosphate in the cytosol. glycerol-3-phosphate acyltransferase (C14:1) (EC 2.3.1.15), encoded by ENSB:_22YkliizZmrhqy or ENSB:-83gFPpWx6sOT3l or ENSB:ukHnMHatGLKZDWE or ENSB:pb7-77V5P1F4tNU.
- 0.00280458 CoA + 0.00280458 ACP + 0.00280458 NAD + 0.00280458 NADP + 0.00280458 K+ + 0.00280458 Mg + 0.00280458 fe3 + 0.00280458 Ca2+ + 0.00280458 Cl- + 0.00280458 Co2+ + 0.00280458 Cu2+ + 0.00280458 FAD + 0.00280458 Fe2+ + 0.00280458 Mn2+ + 0.00280458 Sulfate + 0.00280458 Zn2+ + 0.00280458 Pyridoxal phosphate + 0.00280458 Riboflavin + 0.00280458 S-Adenosyl-L-methionine + 0.00280458 10-Formyltetrahydrofolate + 0.00280458 Tetrahydrofolate + 0.00280458 5-Methyltetrahydrofolate + 0.00280458 GSH + 0.00280458 Heme + 0.00280458 Siroheme + 0.00280458 Spermidine + 0.00280458 Putrescine + 0.00280458 TPP + 0.00280458 Ubiquinone-8 + 0.00280458 2-Demethylmenaquinone 8 + 0.00280458 Menaquinone 8 + 0.00280458 Calomide + 0.00280458 BIOT + 0.00280458 UDP-N-acetylglucosamine + 0.00280458 FMN + 0.0311018 Stearoylcardiolipin (B. subtilis) + 0.0311018 Phosphatidylglycerol dioctadecanoyl + 0.0311018 phosphatidylethanolamine dioctadecanoyl + 0.0250024 core oligosaccharide lipid A + 0.0250024 Bactoprenyl diphosphate + 0.0250024 Peptidoglycan polymer (n subunits) + 0.218776 L-Glutamate + 35.5467 H2O + 0.509142 Glycine + 0.427324 L-Alanine + 0.285031 L-Lysine + 0.200544 L-Aspartate + 0.246345 L-Arginine + 0.218776 L-Glutamine + 0.1792 L-Serine + 0.127619 L-Methionine + 0.0471346 L-Tryptophan + 0.154299 L-Phenylalanine + 0.120504 L-Tyrosine + 0.0760378 L-Cysteine + 0.374853 L-Leucine + 0.0791505 L-Histidine + 0.184092 L-Proline + 0.200544 L-Asparagine + 0.351731 L-Valine + 0.210772 L-Threonine + 0.241453 L-Isoleucine + 0.0160158 dATP + 0.0160158 dGTP + 0.0160158 dCTP + 0.0160158 TTP + 40.1101 ATP + 0.135368 GTP + 0.0840795 CTP + 0.0908058 UTP + Protein biosynthesis + DNA replication + RNA transcription -> 0.00280458 apo-ACP + 39.9972 Phosphate + 0.00280458 Dimethylbenzimidazole + 0.00280458 Cobinamide + 0.0250024 Peptidoglycan polymer (n-1 subunits) + 0.48446 PPi + 40 ADP + 40 H+ + Biomass in the cytosol. GramNegativeBiomass, no gene assigned.
- Undecaprenyl-diphospho-N-acetylmuramoyl--N-acetylglucosamine-L-ala-D-glu-meso-2-6-diaminopimeloyl-D-ala-D-ala + Peptidoglycan polymer (n-1 subunits) <-> Bactoprenyl diphosphate + Peptidoglycan polymer (n subunits) in the cytosol. Peptidoglycan subunit synthesis, encoded by ENSB:3Q1pfJ_bpXnvPHg or ENSB:vPo6WAiH5x8jP2D.
- H2O + 1-tetradec-7-enoyl-sn-glycerol 3-phosphate -> 2 H+ + Glycerol-3-phosphate + tetradecenoate in the cytosol. Lysophospholipase L1 (2-acylglycerophosphotidate, n-C14:1) (periplasm) (EC 3.1.1.5), encoded by ENSB:Rza8pShatQpLxRF.
- Glycerol-3-phosphate + CDP-1,2-dihexadecanoylglycerol <-> CMP + Phosphatidylglycerophosphate dihexadecanoyl in the cytosol. Phosphatidylglycerol synthase (n-C16:0) (EC 2.7.8.5), encoded by ENSB:VYhZ-0oAuhwPgA0.
- H2O + Phosphatidylglycerophosphate dihexadecanoyl -> Phosphate + H+ + Phosphatidylglycerol dihexadecanoyl in the cytosol. phosphatidylglycerol phosphate phosphatase (n-C16:0) (EC 3.1.3.27), encoded by ENSB:ubNmIfRye7Z6VpN or ENSB:RekWddsZxbdpzMe.
- applipoprotein + Phosphatidylglycerol dihexadecanoyl <-> H+ + Lipoprotein + 2-Acyl-sn-glycero-3-phosphoglycerol hexadecanoyl in the cytosol. apolipoprotein N-acyltransferase (phosphatidylglycerol, periplasm), encoded by ENSB:F1ACcQb6scTYtHB.
- applipoprotein + phosphatidylethanolamine dihexadecanoyl <-> H+ + Lipoprotein + 2-Acyl-sn-glycero-3-phosphoethanolamine (n-C16:0) in the cytosol. apolipoprotein N-acyltransferase (phosphatidylethanolamine, periplasm), encoded by ENSB:F1ACcQb6scTYtHB.
- ATP + Palmitate + 2-Acyl-sn-glycero-3-phosphoethanolamine (n-C16:0) -> PPi + AMP + H+ + phosphatidylethanolamine dihexadecanoyl in the cytosol. 2-acyl-glycerophospho-ethanolamine acyltransferase (n-C16:0) (EC 2.3.1.40), encoded by ENSB:2P-D8vjIZIfDiEA.
- ATP + Palmitate + 2-Acyl-sn-glycero-3-phosphoglycerol hexadecanoyl -> PPi + AMP + H+ + Phosphatidylglycerol dihexadecanoyl in the cytosol. 2-acyl-glycerophospho-glycerol acyltransferase (n-C16:0) (EC 2.3.1.40), encoded by ENSB:2P-D8vjIZIfDiEA.
- H2O + 2-Acyl-sn-glycero-3-phosphoglycerol hexadecanoyl <-> H+ + Palmitate + Glycerophosphoglycerol in the cytosol. Lysophospholipase L2 (2-acylglycerophosphoglycerol, n-C16:0) (EC 3.1.1.5), encoded by ENSB:Rza8pShatQpLxRF.
- H2O + 2-hexadecanoyl-sn-glycerol 3-phosphate <-> 2 H+ + Glycerol-3-phosphate + Palmitate in the cytosol. Lysophospholipase L2 (2-acylglycerophosphotidate, n-C16:0) (EC 3.1.1.5), encoded by ENSB:Rza8pShatQpLxRF.
- Glycerol-3-phosphate + CDP-1,2-dioctadec-11-enoylglycerol <-> CMP + Phosphatidylglycerophosphate dioctadec-11-enoyl in the cytosol. Phosphatidylglycerol synthase (n-C18:1) (EC 2.7.8.5), encoded by ENSB:VYhZ-0oAuhwPgA0.
- H2O + Phosphatidylglycerophosphate dioctadec-11-enoyl -> Phosphate + H+ + Phosphatidylglycerol dioctadec-11-enoyl in the cytosol. phosphatidylglycerol phosphate phosphatase (n-C18:1) (EC 3.1.3.27), encoded by ENSB:ubNmIfRye7Z6VpN or ENSB:RekWddsZxbdpzMe.
- H2O + 2-octadecanoyl-sn-glycerol 3-phosphate <-> 2 H+ + Glycerol-3-phosphate + ocdca in the cytosol. Lysophospholipase L2 (2-acylglycerophosphotidate, n-C18:0) (EC 3.1.1.5), encoded by ENSB:Rza8pShatQpLxRF.
- Glycerol-3-phosphate + fa3coa -> CoA + 1-isopentadecanoyl-sn-glycerol 3-phosphate in the cytosol. isopentadecanoyl-glycerol-3-phosphate O-acyltransferase (EC 2.3.1.15), encoded by ENSB:pb7-77V5P1F4tNU.
- H2O + 1-octadecanoyl-sn-glycerol 3-phosphate <-> H+ + Glycerol-3-phosphate + ocdca in the cytosol. Lysophospholipase L1 (2-acylglycerophosphotidate, n-C18:0) (periplasm) (EC 3.1.1.5), encoded by ENSB:Rza8pShatQpLxRF.
- Glycerol-3-phosphate + CDP-1,2-diisohexadecanoylglycerol <-> CMP + Diisohexadecanoylphosphatidylglycerophosphate in the cytosol. isohexadecanoyl-CDPdiacylglycerol:sn-glycerol-3-phosphate 3-phosphatidyltransferase (EC 2.7.8.5), encoded by ENSB:VYhZ-0oAuhwPgA0.
- H2O + Diisohexadecanoylphosphatidylglycerophosphate -> Phosphate + H+ + Diisohexadecanoylphosphatidylglycerol in the cytosol. isohexadecanoyl-Phosphatidylglycerophosphate phosphohydrolase (EC 3.1.3.27), encoded by ENSB:ubNmIfRye7Z6VpN or ENSB:RekWddsZxbdpzMe.
- H2O + 2-hexadec-9-enoyl-sn-glycerol 3-phosphate <-> 2 H+ + Glycerol-3-phosphate + hexadecenoate in the cytosol. Lysophospholipase L2 (2-acylglycerophosphotidate, n-C16:1) (EC 3.1.1.5), encoded by ENSB:Rza8pShatQpLxRF.
- Glycerol-3-phosphate + Menaquinone 8 -> Glycerone-phosphate + Menaquinol 8 in the cytosol. glycerol-3-phosphate dehydrogenase (menaquinone-8) (EC 1.1.99.5), encoded by ENSB:O08qm3RAOg-SNZZ.
- H2O + Glycerone-phosphate -> Phosphate + Glycerone in the cytosol. Glycerone phosphate phosphohydrolase (alkaline optimum) (EC 3.1.3.1, 3.1.3.2), encoded by ENSB:z4F2xFQxVMQ6-MX or ENSB:uODIHHahlGjmpFp or ENSB:xao4EPteHyfhK0X.
- H+ + (CH3)3NO + Menaquinol 8 <-> H2O + (CH3)3N + Menaquinone 8 in the cytosol. Trimethylamine N-oxide reductase (menaquinol 8), encoded by ENSB:-lvo-MgebBJYaUK or ENSB:CF7XfyocUQzDGCr.
- NADH + H+ + Menaquinone 8 -> NAD + Menaquinol 8 in the cytosol. NADH dehydrogenase (menaquinone-8 & 0 protons) (EC 1.6.5.3), encoded by ENSB:J3_Ptv2TOeMyPN0.
- Fumarate + Menaquinol 8 <-> Succinate + Menaquinone 8 in the cytosol. fumarate reductase (EC 1.3.99.1), encoded by ENSB:Kza1B3AqwGtHzN9 and ENSB:dH3A1YWnuBPzJWQ.
- 3 Fumarate + ProtoporphyrinogenIX <-> 3 Succinate + Protoporphyrin in the cytosol. protoporphyrinogen oxidase (anaerobic) (EC 1.3.3.4), encoded by ENSB:yJXQ30uFtfFAT0i or ENSB:kjaZqWlAVqPL1Xs or ENSB:2UoK0yKeIrI-5SC.
- Fumarate + 2-Demethylmenaquinol 8 <-> Succinate + 2-Demethylmenaquinone 8 in the cytosol. fumarate reductase (EC 1.3.99.1), encoded by ENSB:Kza1B3AqwGtHzN9 and ENSB:dH3A1YWnuBPzJWQ.
- Succinate + H+ + Cystathionine <-> L-Cysteine + O-Succinyl-L-homoserine in the cytosol. O-Succinyl-L-homoserine succinate-lyase (adding cysteine) (EC 2.5.1.48), encoded by ENSB:i9z0DAlMKWsLp4N.
- H2O + Gly-Cys <-> Glycine + L-Cysteine in the cytosol. Gly-Cys aminopeptidase (EC 3.4.11.2), encoded by ENSB:SmSZ-oxEDstI3Kh or ENSB:z1_LQmSclnN583b or ENSB:b6EwUx6g1ben97l or ENSB:68_dwemS23Q8VHs or ENSB:wdelctnQBK36jxL or ENSB:hxYtmJJ9rCidtjT or ENSB:dWKyVEgw7kPtDiU or ENSB:SmSZ-oxEDstI3Kh.
- H2O + gly-asp-L <-> Glycine + L-Aspartate in the cytosol. aminopeptidase (EC 3.4.13.18), encoded by ENSB:SmSZ-oxEDstI3Kh or ENSB:z1_LQmSclnN583b or ENSB:b6EwUx6g1ben97l or ENSB:68_dwemS23Q8VHs or ENSB:wdelctnQBK36jxL or ENSB:hxYtmJJ9rCidtjT or ENSB:dWKyVEgw7kPtDiU or ENSB:SmSZ-oxEDstI3Kh.
- H2O + Gly-Phe <-> Glycine + L-Phenylalanine in the cytosol. Gly-Phe aminopeptidase (EC 3.4.11.2), encoded by ENSB:SmSZ-oxEDstI3Kh or ENSB:z1_LQmSclnN583b or ENSB:b6EwUx6g1ben97l or ENSB:68_dwemS23Q8VHs or ENSB:wdelctnQBK36jxL or ENSB:hxYtmJJ9rCidtjT or ENSB:dWKyVEgw7kPtDiU or ENSB:SmSZ-oxEDstI3Kh.
- H2O + L-alanylglycine <-> Glycine + L-Alanine in the cytosol. aminopeptidase (EC 3.4.13.18), encoded by ENSB:SmSZ-oxEDstI3Kh or ENSB:z1_LQmSclnN583b or ENSB:b6EwUx6g1ben97l or ENSB:68_dwemS23Q8VHs or ENSB:wdelctnQBK36jxL or ENSB:hxYtmJJ9rCidtjT or ENSB:dWKyVEgw7kPtDiU or ENSB:SmSZ-oxEDstI3Kh.
- H2O + Gly-Tyr <-> Glycine + L-Tyrosine in the cytosol. Gly-Try aminopeptidase (EC 3.4.11.2), encoded by ENSB:SmSZ-oxEDstI3Kh or ENSB:z1_LQmSclnN583b or ENSB:b6EwUx6g1ben97l or ENSB:68_dwemS23Q8VHs or ENSB:wdelctnQBK36jxL or ENSB:hxYtmJJ9rCidtjT or ENSB:dWKyVEgw7kPtDiU or ENSB:SmSZ-oxEDstI3Kh.
- H2O + Gly-Gln <-> Glycine + L-Glutamine in the cytosol. aminopeptidase (EC 3.4.13.18), encoded by ENSB:SmSZ-oxEDstI3Kh or ENSB:z1_LQmSclnN583b or ENSB:b6EwUx6g1ben97l or ENSB:68_dwemS23Q8VHs or ENSB:wdelctnQBK36jxL or ENSB:hxYtmJJ9rCidtjT or ENSB:dWKyVEgw7kPtDiU or ENSB:SmSZ-oxEDstI3Kh.
- H2O + gly-glu-L <-> L-Glutamate + Glycine in the cytosol. methionyl aminopeptidase, encoded by ENSB:SmSZ-oxEDstI3Kh or ENSB:z1_LQmSclnN583b or ENSB:b6EwUx6g1ben97l or ENSB:68_dwemS23Q8VHs or ENSB:wdelctnQBK36jxL or ENSB:hxYtmJJ9rCidtjT or ENSB:dWKyVEgw7kPtDiU or ENSB:SmSZ-oxEDstI3Kh.
- ATP + L-Glutamate + 10-Formyltetrahydrofolate -> ADP + Phosphate + H+ + 10-Formyl-THF-L-glutamate in the cytosol. 10-Formyltetrahydrofolate:L-glutamate ligase (ADP-forming) (EC 6.3.2.12, 6.3.2.17), encoded by ENSB:fb5dRnppcTjcabm and ENSB:fb5dRnppcTjcabm.
- H2O + ala-L-glu-L <-> L-Glutamate + L-Alanine in the cytosol. methionyl aminopeptidase, encoded by ENSB:SmSZ-oxEDstI3Kh or ENSB:z1_LQmSclnN583b or ENSB:b6EwUx6g1ben97l or ENSB:68_dwemS23Q8VHs or ENSB:wdelctnQBK36jxL or ENSB:hxYtmJJ9rCidtjT or ENSB:dWKyVEgw7kPtDiU or ENSB:SmSZ-oxEDstI3Kh.
- L-Glutamate + H+ + L-3-Cyanoalanine -> H2O + CO2 + gamma-Glutamyl-3-aminopropiononitrile in the cytosol. gamma-glutamyltranspeptidase family protein (EC 2.3.2.2), encoded by ENSB:cXWh8aZyl5xJ6n2 or ENSB:whJzTF2SKDZNlR8.
- H2O + ala-L-Thr-L <-> L-Alanine + L-Threonine in the cytosol. methionyl aminopeptidase, encoded by ENSB:SmSZ-oxEDstI3Kh or ENSB:z1_LQmSclnN583b or ENSB:b6EwUx6g1ben97l or ENSB:68_dwemS23Q8VHs or ENSB:wdelctnQBK36jxL or ENSB:hxYtmJJ9rCidtjT or ENSB:dWKyVEgw7kPtDiU or ENSB:SmSZ-oxEDstI3Kh.
- H2O + Ala-Gln <-> L-Alanine + L-Glutamine in the cytosol. aminopeptidase (EC 3.4.13.18), encoded by ENSB:SmSZ-oxEDstI3Kh or ENSB:z1_LQmSclnN583b or ENSB:b6EwUx6g1ben97l or ENSB:68_dwemS23Q8VHs or ENSB:wdelctnQBK36jxL or ENSB:hxYtmJJ9rCidtjT or ENSB:dWKyVEgw7kPtDiU or ENSB:SmSZ-oxEDstI3Kh.
- H2O + ala-L-asp-L <-> L-Alanine + L-Aspartate in the cytosol. aminopeptidase (EC 3.4.13.18), encoded by ENSB:SmSZ-oxEDstI3Kh or ENSB:z1_LQmSclnN583b or ENSB:b6EwUx6g1ben97l or ENSB:68_dwemS23Q8VHs or ENSB:wdelctnQBK36jxL or ENSB:hxYtmJJ9rCidtjT or ENSB:dWKyVEgw7kPtDiU or ENSB:SmSZ-oxEDstI3Kh.
- H2O + Ala-His <-> L-Alanine + L-Histidine in the cytosol. aminopeptidase (EC 3.4.13.18), encoded by ENSB:SmSZ-oxEDstI3Kh or ENSB:z1_LQmSclnN583b or ENSB:b6EwUx6g1ben97l or ENSB:68_dwemS23Q8VHs or ENSB:wdelctnQBK36jxL or ENSB:hxYtmJJ9rCidtjT or ENSB:dWKyVEgw7kPtDiU or ENSB:SmSZ-oxEDstI3Kh.
- H2O + H+ + met-L-ala-L <-> L-Alanine + L-Methionine in the cytosol. methionyl aminopeptidase, encoded by ENSB:SmSZ-oxEDstI3Kh or ENSB:z1_LQmSclnN583b or ENSB:b6EwUx6g1ben97l or ENSB:68_dwemS23Q8VHs or ENSB:wdelctnQBK36jxL or ENSB:hxYtmJJ9rCidtjT or ENSB:dWKyVEgw7kPtDiU or ENSB:SmSZ-oxEDstI3Kh.
- H2O + L-Methionine + trdox <-> trdrd + L-Methionine (R)-S-oxide in the cytosol. L-methionine:thioredoxin-disulfide S-oxidoreductase [L-methionine (R)-S-oxide-forming] (EC 1.8.4.14), encoded by ENSB:RpU8pxpZI4s5GIZ.
- H2S2O3 + O-Acetyl-L-serine + trdrd -> Acetate + H+ + Sulfite + L-Cysteine + trdox in the cytosol. O3-acetyl-L-serine:thiosulfate 2-amino-2-carboxyethyltransferase (reducing, L-cysteine-forming) (EC 2.5.1.47, 2.5.1.49), encoded by ENSB:ixVvbYvqHZKfp3g.
- 3-phosphoadenylylsulfate + glutaredoxin (reduced) <-> Adenosine 3-5-bisphosphate + H+ + Sulfite + glutaredoxin (oxidized) in the cytosol. phosphoadenylyl-sulfate reductase (glutaredoxin) (EC 1.8.4.8), encoded by ENSB:32WcX8RGFHo5p2A.
- H2O + Adenosine 3-5-bisphosphate -> Phosphate + AMP in the cytosol. Adenosine 3',5'-bisphosphate 3'-phosphohydrolase (EC 3.1.3.7), encoded by ENSB:z6tAe20NUuzwJRr or ENSB:SK9jB-VD93Aicpb.
- ADP + glutaredoxin (reduced) <-> H2O + dADP + glutaredoxin (oxidized) in the cytosol. ribonucleoside-diphosphate reductase (ADP) (glutaredoxin), encoded by ENSB:32WcX8RGFHo5p2A.
- H+ + dATP + GMP <-> GDP + dADP in the cytosol. guanylate kinase (GMP:dATP), encoded by ENSB:Hzs3lBtfMRfR5O3.
- CDP + glutaredoxin (reduced) <-> H2O + dCDP + glutaredoxin (oxidized) in the cytosol. ribonucleoside-diphosphate reductase (CDP) (glutaredoxin), encoded by ENSB:32WcX8RGFHo5p2A.
- UDP + glutaredoxin (reduced) <-> H2O + dUDP + glutaredoxin (oxidized) in the cytosol. ribonucleoside-diphosphate reductase (UDP) (glutaredoxin), encoded by ENSB:32WcX8RGFHo5p2A.
- H2O + trdox + Peptide-L-methionine <-> trdrd + Peptide-L-methionine (R)-S-oxide in the cytosol. peptide-methionine:thioredoxin-disulfide S-oxidoreductase (EC 1.8.4.12), encoded by ENSB:_QdeO-VB8Y5OrCW.
- APS + trdrd -> AMP + H+ + Sulfite + trdox in the cytosol. AMP,sulfite:thioredoxin-disulfide oxidoreductase(adenosine-5'-phosphosulfate-forming) (EC 1.8.4.10), encoded by ENSB:rczkla26pYa9VJS.
- H2O2 + trdrd -> 2 H2O + trdox in the cytosol. hydrogen peroxide reductase (thioredoxin) (EC 1.11.1.-), encoded by ENSB:65p9dox8zDTjTtc.
- H2O + Gly-Met <-> Glycine + L-Methionine in the cytosol. aminopeptidase (EC 3.4.13.18), encoded by ENSB:SmSZ-oxEDstI3Kh or ENSB:z1_LQmSclnN583b or ENSB:b6EwUx6g1ben97l or ENSB:68_dwemS23Q8VHs or ENSB:wdelctnQBK36jxL or ENSB:hxYtmJJ9rCidtjT or ENSB:dWKyVEgw7kPtDiU or ENSB:SmSZ-oxEDstI3Kh.
- H2O + Gly-Leu <-> Glycine + L-Leucine in the cytosol. Gly-Leu aminopeptidase (EC 3.4.11.2), encoded by ENSB:SmSZ-oxEDstI3Kh or ENSB:z1_LQmSclnN583b or ENSB:b6EwUx6g1ben97l or ENSB:68_dwemS23Q8VHs or ENSB:wdelctnQBK36jxL or ENSB:hxYtmJJ9rCidtjT or ENSB:dWKyVEgw7kPtDiU or ENSB:SmSZ-oxEDstI3Kh.
- H2O + gly-asn-L <-> Glycine + L-Asparagine in the cytosol. methionyl aminopeptidase, encoded by ENSB:SmSZ-oxEDstI3Kh or ENSB:z1_LQmSclnN583b or ENSB:b6EwUx6g1ben97l or ENSB:68_dwemS23Q8VHs or ENSB:wdelctnQBK36jxL or ENSB:hxYtmJJ9rCidtjT or ENSB:dWKyVEgw7kPtDiU or ENSB:SmSZ-oxEDstI3Kh.
- O2 + L-Phenylalanine + Tetrahydrobiopterin -> L-Tyrosine + 4a-Hydroxytetrahydrobiopterin in the cytosol. L-phenylalanine,tetrahydrobiopterin:oxygen oxidoreductase(4-hydroxylating) (EC 1.14.16.1), encoded by ENSB:H1C6a5D6hhVnK0O.
- 4a-Hydroxytetrahydrobiopterin <-> H2O + Dihydrobiopterin in the cytosol. 4a-hydroxytetrahydrobiopterin hydro-lyase (EC 4.2.1.96), encoded by ENSB:0lUvCwiUvZ5qWkY.
- NADH + H+ + 2-Demethylmenaquinone 8 -> NAD + 2-Demethylmenaquinol 8 in the cytosol. quinone reductase (EC 1.6.5.2, 1.6.5.3), encoded by ENSB:J3_Ptv2TOeMyPN0.
- S-Dihydroorotate + Menaquinone 8 -> Orotate + Menaquinol 8 in the cytosol. dihydroorotic acid (menaquinone-8) (EC 1.3.3.1), encoded by ENSB:iS4f9Q8hyyIOVHd.
- Glycerol-3-phosphate + CDP-1,2-dioctadecanoylglycerol <-> CMP + Phosphatidylglycerophosphate dioctadecanoyl in the cytosol. Phosphatidylglycerol synthase (n-C18:0) (EC 2.7.8.5), encoded by ENSB:VYhZ-0oAuhwPgA0.
- H2O + Phosphatidylglycerophosphate dioctadecanoyl -> Phosphate + H+ + Phosphatidylglycerol dioctadecanoyl in the cytosol. phosphatidylglycerol phosphate phosphatase (n-C18:0) (EC 3.1.3.27), encoded by ENSB:ubNmIfRye7Z6VpN or ENSB:RekWddsZxbdpzMe.
- Glycerol-3-phosphate + Myristoyl-ACP -> ACP + 1-tetradecanoyl-sn-glycerol 3-phosphate in the cytosol. glycerol-3-phosphate acyltransferase (C14:0) (EC 2.3.1.15), encoded by ENSB:pb7-77V5P1F4tNU.
- H+ + Myristoyl-ACP + 1-tetradecanoyl-sn-glycerol 3-phosphate -> ACP + 1,2-ditetradecanoyl-sn-glycerol 3-phosphate in the cytosol. 1-tetradecanoyl-sn-glycerol 3-phosphate O-acyltransferase (n-C14:0) (EC 2.3.1.51), encoded by ENSB:sR04vuAM_3Widf2.
- CTP + 1,2-ditetradecanoyl-sn-glycerol 3-phosphate -> PPi + H+ + CDP-1,2-ditetradecanoylglycerol in the cytosol. CDP-diacylglycerol synthetase (n-C14:0) (EC 2.7.7.41), encoded by ENSB:T33VovwsBmBHvMH.
- L-Serine + CDP-1,2-ditetradecanoylglycerol -> CMP + 2 H+ + phosphatidylserine ditetradecanoyl in the cytosol. Phosphatidylserine syntase (n-C14:0) (EC 2.7.8.8), encoded by ENSB:nxHNCTCGbOmse7S.
- 2 H+ + phosphatidylserine ditetradecanoyl -> CO2 + phosphatidylethanolamine ditetradecanoyl in the cytosol. Phosphatidylserine decarboxylase (n-C14:0) (EC 4.1.1.65), encoded by ENSB:sRJSAxIB329VqYs.
- Glycerol-3-phosphate + CDP-1,2-ditetradecanoylglycerol <-> CMP + Phosphatidylglycerophosphate ditetradecanoyl in the cytosol. Phosphatidylglycerol synthase (n-C14:0) (EC 2.7.8.5), encoded by ENSB:VYhZ-0oAuhwPgA0.
- H2O + Phosphatidylglycerophosphate ditetradecanoyl -> Phosphate + H+ + Phosphatidylglycerol ditetradecanoyl in the cytosol. phosphatidylglycerol phosphate phosphatase (n-C14:0) (EC 3.1.3.27), encoded by ENSB:ubNmIfRye7Z6VpN or ENSB:RekWddsZxbdpzMe.
- H2O + 1-tetradecanoyl-sn-glycerol 3-phosphate <-> H+ + Glycerol-3-phosphate + Myristic acid in the cytosol. Lysophospholipase L1 (2-acylglycerophosphotidate, n-C14:0) (periplasm) (EC 3.1.1.5), encoded by ENSB:Rza8pShatQpLxRF.
- Glycerol-3-phosphate + fa1coa -> CoA + 1-isotetradecanoyl-sn-glycerol 3-phosphate in the cytosol. isotetradecanoyl-glycerol-3-phosphate O-acyltransferase (EC 2.3.1.15), encoded by ENSB:pb7-77V5P1F4tNU.
- Glycerol-3-phosphate + Myristoyl-CoA -> CoA + 1-tetradecanoyl-sn-glycerol 3-phosphate in the cytosol. myristoyl-glycerol-3-phosphate O-acyltransferase (EC 2.3.1.15), encoded by ENSB:pb7-77V5P1F4tNU.
- 2 H+ + Glycerol-3-phosphate + Octadecenoyl-ACP -> ACP + 1-octadec-11-enoyl-sn-glycerol 3-phosphate in the cytosol. glycerol-3-phosphate acyltransferase (C18:1) (EC 2.3.1.15), encoded by ENSB:pb7-77V5P1F4tNU.
- H+ + Octadecenoyl-ACP + 1-octadec-11-enoyl-sn-glycerol 3-phosphate -> ACP + 1,2-dioctadec-11-enoyl-sn-glycerol 3-phosphate in the cytosol. 1-octadec-7-enoyl-sn-glycerol 3-phosphate O-acyltransferase (n-C18:1) (EC 2.3.1.51), encoded by ENSB:sR04vuAM_3Widf2.
- ATP + 1,2-Diacyl-sn-glycerol dioctadec-11-enoyl <-> ADP + 1,2-dioctadec-11-enoyl-sn-glycerol 3-phosphate in the cytosol. diacylglycerol kinase (n-C18:1) (EC 2.7.1.107), encoded by ENSB:BhLGjIdtnvM76NK.
- CTP + 1,2-dioctadec-11-enoyl-sn-glycerol 3-phosphate -> PPi + H+ + CDP-1,2-dioctadec-11-enoylglycerol in the cytosol. CDP-diacylglycerol synthetase (n-C18:1) (EC 2.7.7.41), encoded by ENSB:T33VovwsBmBHvMH.
- L-Serine + CDP-1,2-dioctadec-11-enoylglycerol -> CMP + 2 H+ + phosphatidylserine dioctadec-11-enoyl in the cytosol. Phosphatidylserine syntase (n-C18:1) (EC 2.7.8.8), encoded by ENSB:nxHNCTCGbOmse7S.
- 2 H+ + phosphatidylserine dioctadec-11-enoyl -> CO2 + phosphatidylethanolamine dioctadec-11-enoyl in the cytosol. Phosphatidylserine decarboxylase (n-C18:1) (EC 4.1.1.65), encoded by ENSB:sRJSAxIB329VqYs.
- Glycerol-3-phosphate + CDP-1,2-ditetradec-7-enoylglycerol <-> CMP + Phosphatidylglycerophosphate ditetradec-7-enoyl in the cytosol. Phosphatidylglycerol synthase (n-C14:1) (EC 2.7.8.5), encoded by ENSB:VYhZ-0oAuhwPgA0.
- H2O + Phosphatidylglycerophosphate ditetradec-7-enoyl -> Phosphate + H+ + Phosphatidylglycerol ditetradec-7-enoyl in the cytosol. phosphatidylglycerol phosphate phosphatase (n-C14:1) (EC 3.1.3.27), encoded by ENSB:ubNmIfRye7Z6VpN or ENSB:RekWddsZxbdpzMe.
- H2O + 2-tetradecanoyl-sn-glycerol 3-phosphate <-> 2 H+ + Glycerol-3-phosphate + Myristic acid in the cytosol. Lysophospholipase L2 (2-acylglycerophosphotidate, n-C14:0) (EC 3.1.1.5), encoded by ENSB:Rza8pShatQpLxRF.
- H2O + Glycerophosphoserine <-> L-Serine + H+ + Glycerol-3-phosphate in the cytosol. Glycerophosphodiester phosphodiesterase (Glycerophosphoserine) (EC 3.1.4.46), encoded by ENSB:1-0jOqBkRQPtePX.
- L-Serine + CDP-1,2-diisohexadecanoylglycerol -> CMP + 2 H+ + Diisohexadecanoylphosphatidylserine in the cytosol. isohexadecanoyl-CDPdiacylglycerol-serine O-phosphatidyltransferase (EC 2.7.8.8), encoded by ENSB:nxHNCTCGbOmse7S.
- 2 H+ + Diisohexadecanoylphosphatidylserine -> CO2 + Diisohexadecanoylphosphatidylethanolamine in the cytosol. isohexadecanoyl-phosphatidylserine decarboxylase (EC 4.1.1.65), encoded by ENSB:sRJSAxIB329VqYs.
- L-Serine + CDP-1,2-diisotetradecanoylglycerol -> CMP + 2 H+ + Diisotetradecanoylphosphatidylserine in the cytosol. isotetradecanoyl-CDPdiacylglycerol-serine O-phosphatidyltransferase (EC 2.7.8.8), encoded by ENSB:nxHNCTCGbOmse7S.
- 2 H+ + Diisotetradecanoylphosphatidylserine -> CO2 + Diisotetradecanoylphosphatidylethanolamine in the cytosol. isotetradecanoyl-phosphatidylserine decarboxylase (EC 4.1.1.65), encoded by ENSB:sRJSAxIB329VqYs.
- L-Serine + CDP-1,2-dihexadec-9-enoylglycerol -> CMP + 2 H+ + phosphatidylserine dihexadec-9-enoyl in the cytosol. Phosphatidylserine syntase (n-C16:1) (EC 2.7.8.8), encoded by ENSB:nxHNCTCGbOmse7S.
- 2 H+ + phosphatidylserine dihexadec-9-enoyl -> CO2 + phosphatidylethanolamine dihexadec-9enoyl in the cytosol. Phosphatidylserine decarboxylase (n-C16:1) (EC 4.1.1.65), encoded by ENSB:sRJSAxIB329VqYs.
- L-Serine + CDP-1,2-dianteisopentadecanoylglycerol -> CMP + 2 H+ + Dianteisopentadecanoylphosphatidylserine in the cytosol. anteisopentadecanoyl-CDPdiacylglycerol-serine O-phosphatidyltransferase (EC 2.7.8.8), encoded by ENSB:nxHNCTCGbOmse7S.
- 2 H+ + Dianteisopentadecanoylphosphatidylserine -> CO2 + Dianteisopentadecanoylphosphatidylethanolamine in the cytosol. anteisopentadecanoyl-phosphatidylserine decarboxylase (EC 4.1.1.65), encoded by ENSB:sRJSAxIB329VqYs.
- L-Serine + CDP-1,2-dianteisoheptadecanoylglycerol -> CMP + 2 H+ + Dianteisoheptadecanoylphosphatidylserine in the cytosol. anteisoheptadecanoyl-CDPdiacylglycerol-serine O-phosphatidyltransferase (EC 2.7.8.8), encoded by ENSB:nxHNCTCGbOmse7S.
- 2 H+ + Dianteisoheptadecanoylphosphatidylserine -> CO2 + Dianteisoheptadecanoylphosphatidylethanolamine in the cytosol. anteisoheptadecanoyl-phosphatidylserine decarboxylase (EC 4.1.1.65), encoded by ENSB:sRJSAxIB329VqYs.
- L-Serine + CDP-1,2-dioctadecanoylglycerol -> CMP + 2 H+ + phosphatidylserine dioctadecanoyl in the cytosol. Phosphatidylserine syntase (n-C18:0) (EC 2.7.8.8), encoded by ENSB:nxHNCTCGbOmse7S.
- 2 H+ + phosphatidylserine dioctadecanoyl -> CO2 + phosphatidylethanolamine dioctadecanoyl in the cytosol. Phosphatidylserine decarboxylase (n-C18:0) (EC 4.1.1.65), encoded by ENSB:sRJSAxIB329VqYs.
- L-Serine + CDP-1,2-didodecanoylglycerol -> CMP + 2 H+ + phosphatidylserine didodecanoyl in the cytosol. Phosphatidylserine syntase (n-C12:0) (EC 2.7.8.8), encoded by ENSB:nxHNCTCGbOmse7S.
- 2 H+ + phosphatidylserine didodecanoyl -> CO2 + phosphatidylethanolamine didodecanoyl in the cytosol. Phosphatidylserine decarboxylase (n-C12:0) (EC 4.1.1.65), encoded by ENSB:sRJSAxIB329VqYs.
- L-Serine + CDP-1,2-diisopentadecanoylglycerol -> CMP + 2 H+ + Diisopentadecanoylphosphatidylserine in the cytosol. isopentadecanoyl-CDPdiacylglycerol-serine O-phosphatidyltransferase (EC 2.7.8.8), encoded by ENSB:nxHNCTCGbOmse7S.
- 2 H+ + Diisopentadecanoylphosphatidylserine -> CO2 + Diisopentadecanoylphosphatidylethanolamine in the cytosol. isopentadecanoyl-phosphatidylserine decarboxylase (EC 4.1.1.65), encoded by ENSB:sRJSAxIB329VqYs.
- L-Serine + CDP-1,2-diisoheptadecanoylglycerol -> CMP + 2 H+ + Diisoheptadecanoylphosphatidylserine in the cytosol. isoheptadecanoyl-CDPdiacylglycerol-serine O-phosphatidyltransferase (EC 2.7.8.8), encoded by ENSB:nxHNCTCGbOmse7S.
- 2 H+ + Diisoheptadecanoylphosphatidylserine -> CO2 + Diisoheptadecanoylphosphatidylethanolamine in the cytosol. isoheptadecanoyl-phosphatidylserine decarboxylase (EC 4.1.1.65), encoded by ENSB:sRJSAxIB329VqYs.
- L-Serine + CDP-1,2-ditetradec-7-enoylglycerol -> CMP + 2 H+ + phosphatidylserine ditetradec-7-enoyl in the cytosol. Phosphatidylserine syntase (n-C14:1) (EC 2.7.8.8), encoded by ENSB:nxHNCTCGbOmse7S.
- 2 H+ + phosphatidylserine ditetradec-7-enoyl -> CO2 + phosphatidylethanolamine ditetradec-7-enoyl in the cytosol. Phosphatidylserine decarboxylase (n-C14:1) (EC 4.1.1.65), encoded by ENSB:sRJSAxIB329VqYs.
- L-Serine + CDP-1,2-dihexadecanoylglycerol -> CMP + 2 H+ + phosphatidylserine dihexadecanoyl in the cytosol. Phosphatidylserine syntase (n-C16:0) (EC 2.7.8.8), encoded by ENSB:nxHNCTCGbOmse7S.
- 2 H+ + phosphatidylserine dihexadecanoyl -> CO2 + phosphatidylethanolamine dihexadecanoyl in the cytosol. Phosphatidylserine decarboxylase (n-C16:0) (EC 4.1.1.65), encoded by ENSB:sRJSAxIB329VqYs.
- Glycerol-3-phosphate + fa12coa -> CoA + 1-anteisoheptadecanoyl-sn-glycerol 3-phosphate in the cytosol. anteisoheptadecanoyl-glycerol-3-phosphate O-acyltransferase (EC 2.3.1.15), encoded by ENSB:pb7-77V5P1F4tNU.
- H+ + Glycerol-3-phosphate + Palmitoyl-CoA -> CoA + 1-hexadecanoyl-sn-glycerol 3-phosphate in the cytosol. glycerol-3-phosphate: acyl-coa acyltransferase (16:0) (EC 2.3.1.15), encoded by ENSB:pb7-77V5P1F4tNU.
- Glycerol-3-phosphate + CDP-1,2-dianteisoheptadecanoylglycerol <-> CMP + Dianteisoheptadecanoylphosphatidylglycerophosphate in the cytosol. anteisoheptadecanoyl-CDPdiacylglycerol:sn-glycerol-3-phosphate 3-phosphatidyltransferase (EC 2.7.8.5), encoded by ENSB:VYhZ-0oAuhwPgA0.
- H2O + Dianteisoheptadecanoylphosphatidylglycerophosphate -> Phosphate + H+ + Dianteisoheptadecanoylphosphatidylglycerol in the cytosol. anteisoheptadecanoyl-Phosphatidylglycerophosphate phosphohydrolase (EC 3.1.3.27), encoded by ENSB:ubNmIfRye7Z6VpN or ENSB:RekWddsZxbdpzMe.
- Glycerol-3-phosphate + CDP-1,2-diisoheptadecanoylglycerol <-> CMP + Diisoheptadecanoylphosphatidylglycerophosphate in the cytosol. isoheptadecanoyl-CDPdiacylglycerol:sn-glycerol-3-phosphate 3-phosphatidyltransferase (EC 2.7.8.5), encoded by ENSB:VYhZ-0oAuhwPgA0.
- H2O + Diisoheptadecanoylphosphatidylglycerophosphate -> Phosphate + H+ + Diisoheptadecanoylphosphatidylglycerol in the cytosol. isoheptadecanoyl-Phosphatidylglycerophosphate phosphohydrolase (EC 3.1.3.27), encoded by ENSB:ubNmIfRye7Z6VpN or ENSB:RekWddsZxbdpzMe.
- H2O + 1-hexadec-9-enoyl-sn-glycerol 3-phosphate <-> 2 H+ + Glycerol-3-phosphate + hexadecenoate in the cytosol. Lysophospholipase L1 (2-acylglycerophosphotidate, n-C16:1) (periplasm) (EC 3.1.1.5), encoded by ENSB:Rza8pShatQpLxRF.
- Glycerol-3-phosphate + CDP-1,2-diisotetradecanoylglycerol <-> CMP + Diisotetradecanoylphosphatidylglycerophosphate in the cytosol. isotetradecanoyl-CDPdiacylglycerol:sn-glycerol-3-phosphate 3-phosphatidyltransferase (EC 2.7.8.5), encoded by ENSB:VYhZ-0oAuhwPgA0.
- H2O + Diisotetradecanoylphosphatidylglycerophosphate -> Phosphate + H+ + Diisotetradecanoylphosphatidylglycerol in the cytosol. isotetradecanoyl-Phosphatidylglycerophosphate phosphohydrolase (EC 3.1.3.27), encoded by ENSB:ubNmIfRye7Z6VpN or ENSB:RekWddsZxbdpzMe.
- Glycerol-3-phosphate + CDP-1,2-didodecanoylglycerol <-> CMP + Phosphatidylglycerophosphate didodecanoyl in the cytosol. Phosphatidylglycerol synthase (n-C12:0) (EC 2.7.8.5), encoded by ENSB:VYhZ-0oAuhwPgA0.
- H2O + Phosphatidylglycerophosphate didodecanoyl -> Phosphate + H+ + Phosphatidylglycerol didodecanoyl in the cytosol. phosphatidylglycerol phosphate phosphatase (n-C14:0) (EC 3.1.3.27), encoded by ENSB:ubNmIfRye7Z6VpN or ENSB:RekWddsZxbdpzMe.
- Glycerol-3-phosphate + CDP-1,2-dihexadec-9-enoylglycerol <-> CMP + Phosphatidylglycerophosphate dihexadec-9-enoyl in the cytosol. Phosphatidylglycerol synthase (n-C16:1) (EC 2.7.8.5), encoded by ENSB:VYhZ-0oAuhwPgA0.
- H2O + Phosphatidylglycerophosphate dihexadec-9-enoyl -> Phosphate + H+ + Phosphatidylglycerol dihexadec-9-enoyl in the cytosol. phosphatidylglycerol phosphate phosphatase (n-C16:1) (EC 3.1.3.27), encoded by ENSB:ubNmIfRye7Z6VpN or ENSB:RekWddsZxbdpzMe.
- H2O + 1-Acyl-sn-glycero-3-phosphoglycerol hexadec-9-enoyl <-> H+ + Glycerophosphoglycerol + hexadecenoate in the cytosol. Lysophospholipase L1 (2-acylglycerophosphoglycerol, n-C16:1) (periplasm) (EC 3.1.1.5), encoded by ENSB:Rza8pShatQpLxRF.
- H2O + Glycerophosphoglycerol -> H+ + Glycerol-3-phosphate + Glycerol in the cytosol. Glycerophosphodiester phosphodiesterase (Glycerophosphoglycerol) (EC 3.1.4.46), encoded by ENSB:1-0jOqBkRQPtePX.